Path2Models BMID000000142028: Pyruvate metabolism
Organism: Escherichia coli O157:H7 (strain TW14359 / EHEC)
42 reactions and 60 genes.
The model assigns no subsystems; reactions are grouped by the KEGG pathway of their KEGG reaction, so a group may be only a fragment of its pathway. Arrows are two-way because the pipeline did not curate directions.

1. Acetyl-CoA:acetyl-CoA C-acetyltransferase (MNXR341_i), EC 2.3.1.16, 2.3.1.9
   CoA + acetoacetyl-CoA(4-) ⇌ 2 acetyl-CoA(4-)  (intracellular)
   Genes: ECSP_3797

2. acetyl-CoA:enzyme N6-(dihydrolipoyl)lysine S-acetyltransferase (MNXR15075_i), EC 2.3.1.12
   dihydrolipoylprotein + acetyl-CoA(4-) ⇌ CoA + [Dihydrolipoyllysine-residue acetyltransferase] S-acetyldihydrolipoyllysine  (intracellular)
   Genes: ECSP_0116 or ECSP_0115 or ECSP_0117

3. R03270 (MNXR59470_i), EC 1.2.4.1
   H(+) + [Dihydrolipoyllysine-residue acetyltransferase] S-acetyldihydrolipoyllysine + Thiamine diphosphate ⇌ 2-Hydroxyethyl-ThPP + Enzyme N6-(lipoyl)lysine  (intracellular)
   Genes: ECSP_0115 or ECSP_0116 or ECSP_0117

4. pyruvate:thiamin diphosphate acetaldehydetransferase (decarboxylating) (MNXR59103_i), EC 1.2.4.1, 2.2.1.6, 4.1.1.1
   H(+) + H(+) + pyruvate + Thiamine diphosphate ⇌ CO(2) + 2-Hydroxyethyl-ThPP  (intracellular)
   Genes: ECSP_0115 or ECSP_0081 or ECSP_0082 or ECSP_4721 or ECSP_4722 or ECSP_4817 or ECSP_4818 or ECSP_0116 or ECSP_0117

5. ATP:oxaloacetate carboxy-lyase (transphosphorylating;phosphoenolpyruvate-forming) (MNXR4383_i), EC 4.1.1.49
   CO(2) + ADP + phosphoenolpyruvate ⇌ ATP + oxaloacetate  (intracellular)
   Genes: ECSP_4353 or ECSP_5025

6. (S)-malate:NAD+ oxidoreductase (MNXR3464_i), EC 1.1.1.299, 1.1.1.37, 1.1.1.38
   H(+) + NADH(2-) + oxaloacetate ⇌ NAD(+) + (S)-malate  (intracellular)
   Genes: ECSP_4205

7. (S)-malate hydro-lyase (fumarate-forming) (MNXR2338_i), EC 4.2.1.2
   H2O + fumarate(2-) ⇌ (S)-malate  (intracellular)
   Genes: ECSP_0775 or ECSP_2175 or ECSP_2176 or ECSP_5221

8. (S)-malate:NAD+ oxidoreductase (decarboxylating) (MNXR3470_i), EC 1.1.1.38, 1.1.1.39, 1.1.1.40, 4.1.1.3
   NAD(+) + (S)-malate ⇌ NADH(2-) + CO(2) + pyruvate  (intracellular)
   Genes: ECSP_1963 or ECSP_3401

9. phosphate:oxaloacetate carboxy-lyase (adding phosphate;phosphoenolpyruvate-forming) (MNXR4381_i), EC 4.1.1.31
   H(+) + oxaloacetate + phosphate ⇌ CO(2) + H2O + phosphoenolpyruvate  (intracellular)
   Genes: ECSP_5025 or ECSP_4353

10. (S)-Malate:NADP+ oxidoreductase(oxaloacetate-decarboxylating) (MNXR3471_i), EC 1.1.1.38, 1.1.1.39, 1.1.1.40, 4.1.1.3
   CO(2) + pyruvate + NADPH ⇌ NADP(+) + (S)-malate  (intracellular)
   Genes: ECSP_3401

11. (S)-Malate:(acceptor) oxidoreductase (MNXR59231_i), EC 1.1.5.4, 1.1.99.16
   H(+) + FAD + (S)-malate ⇌ H(+) + FADH2 + oxaloacetate  (intracellular)
   Genes: ECSP_3089

12. (S)-Lactate:oxaloacetate oxidoreductase (MNXR6946_i), EC 1.1.99.7
   pyruvate + (S)-malate ⇌ (S)-lactate + oxaloacetate  (intracellular)
   Genes: ECSP_4602

13. (S)-lactaldehyde:NAD+ oxidoreductase (MNXR3204_i), EC 1.2.1.-, 1.2.1.21, 1.2.1.22
   H2O + (S)-lactaldehyde + NAD(+) ⇌ 2 H(+) + NADH(2-) + (S)-lactate  (intracellular)
   Genes: ECSP_1897

14. (S)-Lactate:ferricytochrome-c 2-oxidoreductase (MNXR3190_i), EC 1.1.2.3
   2 H(+) + pyruvate + 2 ferrocytochrome c ⇌ (S)-lactate + 2 ferricytochrome c  (intracellular)
   Genes: ECSP_4602

15. (S)-Lactate:NAD+ oxidoreductase (MNXR3215_i), EC 1.1.1.27
   H(+) + NADH(2-) + pyruvate ⇌ (S)-lactate + NAD(+)  (intracellular)
   Genes: ECSP_4602

16. enzyme N6-(dihydrolipoyl)lysine:NAD+ oxidoreductase (MNXR60456_i), EC 1.8.1.4
   H(+) + NADH(2-) + Enzyme N6-(lipoyl)lysine ⇌ dihydrolipoylprotein + NAD(+)  (intracellular)
   Genes: ECSP_0117 or ECSP_0768 or ECSP_0769 or ECSP_0115 or ECSP_0116

17. acetaldehyde:NAD+ oxidoreductase (CoA-acetylating) (MNXR353_i), EC 1.2.1.10
   H(+) + NADH(2-) + acetyl-CoA(4-) ⇌ CoA + acetaldehyde + NAD(+)  (intracellular)
   Genes: ECSP_0415 or ECSP_1631 or ECSP_3393

18. pyruvaldehyde:NAD+ oxidoreductase (MNXR10051_i), EC 1.2.1.22, 1.2.1.23, 1.2.1.8
   H2O + methylglyoxal + NAD(+) ⇌ 2 H(+) + NADH(2-) + pyruvate  (intracellular)
   Genes: ECSP_1897

19. (R)-Lactate:NAD+ oxidoreductase (MNXR3212_i), EC 1.1.1.28
   H(+) + NADH(2-) + pyruvate ⇌ (R)-lactate + NAD(+)  (intracellular)
   Genes: ECSP_1878 or ECSP_3005

20. (R)-S-Lactoylglutathione hydrolase (MNXR2772_i), EC 3.1.2.6
   H(+) + (R)-lactate + glutathione ⇌ (R)-S-lactoylglutathionate(1-) + H2O  (intracellular)
   Genes: ECSP_0211

21. (R)-S-Lactoylglutathione methylglyoxal-lyase (isomerizing) (MNXR3231_i), EC 4.4.1.5
   methylglyoxal + glutathione ⇌ (R)-S-lactoylglutathionate(1-)  (intracellular)
   Genes: ECSP_2216

22. (R)-Lactaldehyde:NAD+ oxidoreductase (MNXR646_i), EC 1.1.1.21, 1.1.1.78, 1.1.1.79
   H(+) + NADH(2-) + methylglyoxal ⇌ NAD(+) + (R)-lactaldehyde  (intracellular)
   Genes: ECSP_1334

23. ATP:pyruvate 2-O-phosphotransferase (MNXR4545_i), EC 2.7.1.40
   pyruvate + ATP ⇌ H(+) + ADP + phosphoenolpyruvate  (intracellular)
   Genes: ECSP_2243 or ECSP_2428 or ECSP_3458 or ECSP_2269

24. ATP:pyruvate,water phosphotransferase (MNXR4414_i), EC 2.7.9.2
   H2O + pyruvate + ATP ⇌ 2 H(+) + AMP + phosphoenolpyruvate + phosphate  (intracellular)
   Genes: ECSP_2269 or ECSP_2243 or ECSP_2428

25. NTP:pyruvate O2-phosphotransferase (MNXR15015_i), EC 2.7.1.40
   pyruvate + ribonucleoside triphosphate ⇌ ribonucleoside diphosphate + phosphoenolpyruvate  (intracellular)
   Genes: ECSP_2243 or ECSP_2428 or ECSP_2269

26. GTP:oxaloacetate carboxy-lyase (adding GTP;phosphoenolpyruvate-forming) (MNXR55831_i), EC 4.1.1.32
   H(+) + oxaloacetate + GTP ⇌ CO(2) + GDP(2-) + phosphoenolpyruvate  (intracellular)
   Genes: ECSP_4353 or ECSP_5025

27. pyruvate:ubiquinone oxidoreductase (MNXR35807_i), EC 1.2.5.1
   H2O + pyruvate + Ubiquinone ⇌ CO(2) + acetate + Ubiquinol  (intracellular)
   Genes: ECSP_0976

28. ATP:acetate phosphotransferase (MNXR390_i), EC 2.7.2.1, 2.7.2.15
   acetyl phosphate(2-) + ADP ⇌ acetate + ATP  (intracellular)
   Genes: ECSP_3171

29. ATP:acetate adenylyltransferase (MNXR56306_i), EC 6.2.1.1
   H(+) + acetate + ATP ⇌ diphosphate(3-) + acetyl AMP  (intracellular)
   Genes: ECSP_5166

30. acetyl adenylate:CoA acetyltransferase (MNXR56276_i), EC 6.2.1.1
   H(+) + AMP + acetyl-CoA(4-) ⇌ CoA + acetyl AMP  (intracellular)
   Genes: ECSP_5166

31. diphosphate:acetate phosphotransferase (MNXR8294_i), EC 2.7.2.12
   acetyl phosphate(2-) + phosphate ⇌ diphosphate(3-) + acetate  (intracellular)
   Genes: ECSP_3171

32. Acetyl phosphate phosphohydrolase (MNXR461_i), EC 3.6.1.7
   H2O + acetyl phosphate(2-) ⇌ H(+) + acetate + phosphate  (intracellular)
   Genes: ECSP_1074

33. Acetate:CoA ligase (ADP-forming) (MNXR9724_i), EC 6.2.1.13
   CoA + acetate + ATP ⇌ acetyl-CoA(4-) + ADP + phosphate  (intracellular)
   Genes: ECSP_5166

34. acetyl-CoA:3-methyl-2-oxobutanoate C-acetyltransferase (thioester-hydrolysing, carboxymethyl-forming) (MNXR3135_i), EC 2.3.3.13, 4.1.3.12
   H2O + acetyl-CoA(4-) + 3-methyl-2-oxobutanoate ⇌ H(+) + CoA + (2S)-2-isopropylmalate(2-)  (intracellular)
   Genes: ECSP_0078

35. acetyl-CoA:phosphate acetyltransferase (MNXR4502_i), EC 2.3.1.8
   CoA + acetyl phosphate(2-) ⇌ acetyl-CoA(4-) + phosphate  (intracellular)
   Genes: ECSP_3172 or ECSP_3396

36. Acetyl-CoA:formate C-acetyltransferase (MNXR4175_i), EC 1.97.1.4, 2.3.1.54
   CoA + pyruvate ⇌ acetyl-CoA(4-) + formate  (intracellular)
   Genes: ECSP_1007 or ECSP_4086 or ECSP_5020 or ECSP_0115 or ECSP_0116 or ECSP_0117

37. acetyl-CoA:glyoxylate C-acetyltransferase (thioester-hydrolysing, carboxymethyl-forming) (MNXR3388_i), EC 2.3.3.9, 4.1.3.2
   H2O + acetyl-CoA(4-) + glyoxylate ⇌ H(+) + CoA + (S)-malate  (intracellular)
   Genes: ECSP_5083

38. (S)-malate:NADP+ oxidoreductase (MNXR3468_i), EC 1.1.1.299, 1.1.1.82
   H(+) + oxaloacetate + NADPH ⇌ NADP(+) + (S)-malate  (intracellular)
   Genes: ECSP_4205

39. Acetyl-CoA:carbon-dioxide ligase (ADP-forming) (MNXR358_i), EC 6.4.1.2
   H(+) + malonyl-CoA(5-) + ADP + phosphate ⇌ acetyl-CoA(4-) + ATP + bicarbonate  (intracellular)
   Genes: ECSP_0184 or ECSP_3191 or ECSP_4224 or ECSP_4225

40. pyruvate:ferredoxin 2-oxidoreductase (CoA-acetylating) (MNXR56605_i), EC 1.2.7.-, 1.2.7.1
   H(+) + CO(2) + reduced ferredoxin + acetyl-CoA(4-) ⇌ CoA + oxidized ferredoxin + pyruvate  (intracellular)
   Genes: ECSP_0115 or ECSP_0116 or ECSP_0117 or ECSP_1007 or ECSP_4086 or ECSP_5020 or ECSP_1875

41. ITP:oxaloacetate carboxy-lyase (adding ITP; phosphoenolpyruvate-forming) (MNXR57656_i), EC 4.1.1.32, 4.1.1.49
   H(+) + CO(2) + phosphoenolpyruvate + IDP ⇌ ITP(3-) + oxaloacetate  (intracellular)
   Genes: ECSP_4353 or ECSP_5025

42. Succinate:ubiquinone oxidoreductase (MNXR35686_i), EC 1.3.5.1
   succinate(2-) + Ubiquinone ⇌ Ubiquinol + fumarate(2-)  (intracellular)
   Genes: ECSP_0763 or ECSP_0764 or ECSP_0765 or ECSP_0766 or ECSP_5253 or ECSP_5254 or ECSP_5255 or ECSP_5256

Genes: ECSP_0115, ECSP_0081, ECSP_0082, ECSP_4721, ECSP_4722, ECSP_4817, ECSP_4818, ECSP_0116, ECSP_0117, ECSP_2243, ECSP_2428, ECSP_3458, ECSP_2269, ECSP_0768, ECSP_0769, ECSP_4353, ECSP_5025, ECSP_0775, ECSP_2175, ECSP_2176, ECSP_5221, ECSP_4205, ECSP_3797, ECSP_0078, ECSP_0415, ECSP_1631, ECSP_3393, ECSP_3172, ECSP_3396, ECSP_3171, ECSP_1897, ECSP_2216, ECSP_1878, ECSP_3005, ECSP_0211, ECSP_1963, ECSP_3401, ECSP_1007, ECSP_4086, ECSP_5020, ECSP_3089, ECSP_5083, ECSP_4602, ECSP_0976, ECSP_5166, ECSP_0184, ECSP_3191, ECSP_4224, ECSP_4225, ECSP_1334, ECSP_1074, ECSP_1875, ECSP_0763, ECSP_0764, ECSP_0765, ECSP_0766, ECSP_5253, ECSP_5254, ECSP_5255, ECSP_5256